AGORA2 Lactobacillus paracasei subsp paracasei Lpp122: Beta-alanine metabolism
Organism: Lactobacillus paracasei subsp paracasei Lpp122
8 reactions and 14 genes.
Reactions are grouped by the subsystem they have in other AGORA2 strains.

- Alanopine + H2O + NAD+ <-> L-alanine + H+ + NADH + Pyruvate in the cytoplasm. 2,2-iminodipropanoate:NAD+ oxidoreductase (L-alanine-forming), encoded by WP_003563579.1.
- beta-Alanopine + H2O + NAD+ <-> beta-alanine + H+ + NADH + Pyruvate in the cytoplasm. N-(D-1-carboxyethyl)-beta-alanine:NAD+ oxidoreductase(beta-alanine-forming), encoded by WP_003660945.1 or LPP122_RS11620.
- Anserine + H2O <-> 3-Methylhistidine + beta-alanine in the cytoplasm. beta-Alanyl-N(pai)-methyl-L-histidine hydrolase, encoded by LPP122_RS04585.
- H2O + N-Acetyl-beta-alanine <-> Acetate + beta-alanine in the cytoplasm. N-Acetyl-beta-alanine amidohydrolase, encoded by LPP122_RS01700 or LPP122_RS07030 or WP_003575514.1 or WP_003573361.1.
- 4-Aminobutanal + H2O + NAD+ -> 4-Aminobutanoate + 2 H+ + NADH in the cytoplasm. Aminobutyraldehyde Dehydrogenase (EC 1.2.1.-, 1.2.1.19, 1.2.1.3), encoded by WP_016383952.1 or WP_003662178.1 or LPP122_RS02425 or LPP122_RS00580.
- 4-Aminobutanal + H2O + NADP+ <-> 4-Aminobutanoate + 2 H+ + NADPH in the cytoplasm. 4-Aminobutyraldehyde:nad[c]+ oxidoreductase (EC 1.2.1.3), encoded by WP_016383952.1.
- beta-Alanyl-CoA <-> H+ + Ammonium + acryloyl-CoA(4-) in the cytoplasm. beta-Alanyl-CoA cmmonia-lyase, encoded by LPP122_RS09450 or WP_003568204.1.
- beta-Aminopropion aldehyde + H2O + NAD+ -> beta-alanine + 2 H+ + NADH in the cytoplasm. Beta-Aminopropion Aldehyde:NAD+ Oxidoreductase, encoded by WP_016383952.1 or LPP122_RS00580.

Genes: WP_003563579.1, WP_016383952.1, WP_003662178.1, LPP122_RS02425, LPP122_RS00580, LPP122_RS09450, WP_003568204.1, LPP122_RS04585, WP_003660945.1, LPP122_RS11620, LPP122_RS01700, LPP122_RS07030, WP_003575514.1, WP_003573361.1